One subsystem of 2775506928_genes (wtscott31/megasphaera-mjr8396c-gem), a genome-scale metabolic model of an organism or community that the file does not name: 7 reactions and 2 genes.

reaction | equation | compartment | EC | gene rule | PMID
7,8-dihydropteroate:L-glutamate ligase (ADP-forming) | ATP + L-Glutamate + Dihydropteroate → Phosphate + H+ + ADP + Dihydrofolate | cytosol | 6.3.2.12 | 2776381749 | -
Tetrahydrofolate:L-glutamate gamma-ligase (ADP-forming) | ATP + L-Glutamate + Tetrahydrofolate → Phosphate + H+ + ADP + THF-L-glutamate | cytosol | 6.3.2.17 | 2776381749 | -
Formate:tetrahydrofolate ligase (ADP-forming) | ATP + Formate + Tetrahydrofolate → Phosphate + ADP + 10-Formyltetrahydrofolate | cytosol | 6.3.4.3 | 2776382259 | -
10-Formyltetrahydrofolate:L-glutamate ligase (ADP-forming) | ATP + L-Glutamate + 10-Formyltetrahydrofolate → Phosphate + H+ + ADP + 10-Formyl-THF-L-glutamate | cytosol | 6.3.2.12 | 2776381749 | -
10-Formyltetrahydrofolyl L-glutamate:L-glutamate gamma-ligase (ADP-forming) | ATP + L-Glutamate + 10-Formyl-THF-L-glutamate → Phosphate + H+ + ADP + 10-Formyl-THF-polyglutamate | cytosol | 6.3.2.17 | 2776381749 | -
5,10-Methylenetetrahydrofolate:glycine hydroxymethyltransferase | H2O + Glycine + 5-10-Methylenetetrahydrofolate ⇌ L-Serine + Tetrahydrofolate | cytosol | 2.1.2.1 | - | -
5,10-methylenetetrahydromethanopterin:glycine hydroxymethyltransferase | L-Serine + H4MPT → H2O + Glycine + 5,10-Methylenetetrahydromethanopterin | cytosol | 2.1.2.1 | - | - Closed in the default model.

Genes: 2776381749, 2776382259

Subsystem: folate polyglutamylation